One subsystem of EMBL GEMs Bacteroides salyersiae WAL 10018 DSM 18765 JCM 12988, a genome-scale metabolic model of Bacteroides salyersiae WAL 10018 DSM 18765 JCM 12988: 7 reactions and 4 genes.
The model file names no subsystems; reactions are grouped by the subsystem or pathway that their identifiers have in BiGG, VMH, KEGG or MetaCyc, so a group may be only a fragment of its pathway.

- L-Glutamine + 5-[(5-phospho-1-deoxyribulos-1-ylamino)methylideneamino]-1-(5-phosphoribosyl)imidazole-4-carboxamide => 5-Amino-1-(5-Phospho-D-ribosyl)imidazole-4-carboxamide + D-erythro-1-(Imidazol-4-yl)glycerol 3-phosphate + L-Glutamate + 2 H+ in the cytosol. Imidazole glycerol 3 phosphate synthase (EC 2.4.2.-, 4.1.3.-, 4.3.2.), encoded by hisF.
- N2-Acetyl-L-ornithine + L-Glutamate <=> N-Acetyl-L-glutamate + L Ornithine in the cytosol. Ornithine transacetylase (EC 2.3.1.35), no gene assigned.
- Carbamoyl phosphate + L Ornithine <=> L-Citrulline + H+ + Phosphate in the cytosol. Ornithine carbamoyltransferase (EC 2.1.3.3), encoded by WP_005926796.1.
- H2O + 4-Imidazolone-5-propanoate => N-Formimidoyl-L-glutamate in the cytosol. Imidazolonepropionase (EC 3.5.2, 3.5.2.7), encoded by WP_005929089.1.
- H2O + S-Ribosyl-L-homocysteine => L-Homocysteine + D-Ribose in the cytosol. 5 deoxyribos 5 ylhomocysteinase (EC 4.4.1.21), no gene assigned.
- Reduced thioredoxin + L methionine R oxide => H2O + L-Methionine + Oxidized thioredoxin in the cytosol. L methionine R oxide reductase  trdrd, encoded by WP_005924650.1.
- Hydrogen peroxide + L-Methionine => H2O + L methionine R oxide in the cytosol. L methionine R oxide  H2O2, encoded by WP_005924650.1.

Subsystem: Amino acids and related molecules